A KEGG organism pathway
Organism: Desulfotalea psychrophila (Prokaryotes > Bacteria > Thermodesulfobacteriota > Desulfotalea) (part 5 of 6)
The steps and any description are KEGG's general ones. This genome's genes are matched to them by orthology.

## Further reactions
- 3-Oxopropanoate <=> Acetyl-CoA. 3-Oxopropanoate + CoA + NAD+ <=> Acetyl-CoA + CO2 + NADH + H+ (R00705, EC 1.2.1.18, 1.2.1.27). Catalysed by malonate-semialdehyde dehydrogenase (acetylating) / methylmalonate-semialdehyde dehydrogenase: DP1915.
- 3-Oxopropanoate <=> Acetyl-CoA. 3-Oxopropanoate + CoA + NADP+ <=> Acetyl-CoA + CO2 + NADPH + H+ (R00706, EC 1.2.1.18). Catalysed by malonate-semialdehyde dehydrogenase (acetylating) / methylmalonate-semialdehyde dehydrogenase: DP1915.
- O-Phospho-L-homoserine <=> L-Threonine. O-Phospho-L-homoserine + H2O <=> L-Threonine + Orthophosphate (R01466, EC 4.2.3.1). Catalysed by threonine synthase: DP2619.
- GTP <=> (8S)-3',8-Cyclo-7,8-dihydroguanosine 5'-triphosphate. GTP + S-Adenosyl-L-methionine + Reduced acceptor <=> (8S)-3',8-Cyclo-7,8-dihydroguanosine 5'-triphosphate + 5'-Deoxyadenosine + L-Methionine + Acceptor (R09394, EC 4.1.99.22). Catalysed by GTP 3',8-cyclase: DP2172, DP2991.
- (8S)-3',8-Cyclo-7,8-dihydroguanosine 5'-triphosphate <=> Precursor Z. (8S)-3',8-Cyclo-7,8-dihydroguanosine 5'-triphosphate + H2O <=> Precursor Z + Diphosphate (R11372, EC 4.6.1.17). Catalysed by cyclic pyranopterin monophosphate synthase: DP1483.
- Adenylated molybdopterin <=> Molybdoenzyme molybdenum cofactor. Adenylated molybdopterin + Molybdate <=> Molybdoenzyme molybdenum cofactor + AMP + H2O (R09735, EC 2.10.1.1). Catalysed by molybdopterin molybdotransferase: DP0862, DP2474, DP2475, DP2990.
- L-Serine <=> Pyruvate. L-Serine <=> Pyruvate + Ammonia (R00220, EC 4.3.1.17, 4.3.1.19). Catalysed by L-serine dehydratase: DP2186; threonine dehydratase: DP0889.
- 8-Amino-7-(carboxyamino)nonanoate <=> Dethiobiotin. 8-Amino-7-(carboxyamino)nonanoate + ATP <=> Dethiobiotin + ADP + Orthophosphate (R12934, EC 6.3.3.3). Catalysed by dethiobiotin synthetase: DP2544.
- L-Glutamate + L-Cysteine <=> gamma-L-Glutamyl-L-cysteine. ATP + L-Glutamate + L-Cysteine <=> ADP + Orthophosphate + gamma-L-Glutamyl-L-cysteine (R00894, EC 6.3.2.2). Catalysed by glutamate---cysteine ligase / glutathione synthase: DP1233.
- S-Adenosyl-L-methionine <=> S-Adenosyl-L-homocysteine. S-Adenosyl-L-methionine + DNA cytosine <=> S-Adenosyl-L-homocysteine + 5-Methylcytosine in DNA (R04858, EC 2.1.1.37). Catalysed by DNA (cytosine-5)-methyltransferase 1: DP2034.
- UDP-alpha-D-galactose <=> UDP-glucose. UDP-glucose <=> UDP-alpha-D-galactose (R00291, EC 5.1.3.2). Catalysed by UDP-glucose 4-epimerase: DP0026, DP1007, DPPB64.
- 1-Acyl-sn-glycerol 3-phosphate <=> Phosphatidate. Phosphatidate + CoA <=> 1-Acyl-sn-glycerol 3-phosphate + Acyl-CoA (R02241, EC 2.3.1.51). Catalysed by 1-acyl-sn-glycerol-3-phosphate acyltransferase: DP0336, DP1857.
- dTDP-4-oxo-6-deoxy-D-glucose <=> dTDP-4-amino-4,6-dideoxy-D-glucose. dTDP-4-amino-4,6-dideoxy-D-glucose + 2-Oxoglutarate <=> dTDP-4-oxo-6-deoxy-D-glucose + L-Glutamate (R02773, EC 2.6.1.33). Catalysed by dTDP-4-amino-4,6-dideoxy-D-glucose transaminase: DP0043.
- cis-4-Hydroxy-D-proline <=> 1-Pyrroline-4-hydroxy-2-carboxylate. cis-4-Hydroxy-D-proline + Acceptor <=> 1-Pyrroline-4-hydroxy-2-carboxylate + Reduced acceptor (R11428, EC 1.5.99.-). Catalysed by D-hydroxyproline dehydrogenase subunit gamma: DP0491, DP2247.
- (S)-1-Pyrroline-5-carboxylate <=> L-Proline. L-Proline + NAD+ <=> (S)-1-Pyrroline-5-carboxylate + NADH + H+ (R01248, EC 1.5.1.2). Catalysed by pyrroline-5-carboxylate reductase: DP2233.
- N-Acetylmuramate <=> N-Acetylmuramic acid alpha-1-phosphate. N-Acetylmuramate + ATP <=> N-Acetylmuramic acid alpha-1-phosphate + ADP (R11024, EC 2.7.1.221). Catalysed by N-acetylmuramate 1-kinase: DP2940.
- L-Glutamate <=> 4-Aminobutanoate. L-Glutamate <=> 4-Aminobutanoate + CO2 (R00261, EC 4.1.1.15). Catalysed by glutamate decarboxylase: glutamate decarboxylase.
- Prephenate <=> L-Arogenate. Oxaloacetate + L-Arogenate <=> L-Aspartate + Prephenate (R01731, EC 2.6.1.57). Catalysed by aromatic-amino-acid transaminase: DP0617.
- L-Ornithine <=> D-Ornithine (R00672, EC 5.1.1.10). Catalysed by amino-acid racemase: DP1920.
- L-Arogenate <=> L-Phenylalanine. L-Arogenate <=> L-Phenylalanine + H2O + CO2 (R00691, EC 4.2.1.51). Catalysed by chorismate mutase / prephenate dehydratase: DP2171, DP2275.
- gamma-L-Glutamyl-L-cysteine <=> Glutathione. ATP + gamma-L-Glutamyl-L-cysteine + Glycine <=> ADP + Orthophosphate + Glutathione (R00497, EC 6.3.2.3). Catalysed by glutamate---cysteine ligase / glutathione synthase: DP1233.
- Nitrite <=> Ammonia. Ammonia + 2 H2O + 6 Ferricytochrome c <=> Nitrite + 6 Ferrocytochrome c + 6 H+ (R05712, EC 1.7.2.2). Catalysed by nitrite reductase (cytochrome c-552): DP0344; cytochrome c nitrite reductase small subunit: DP0343.
- Hexadecanoic acid <=> Palmitoyl-CoA. ATP + Hexadecanoic acid + CoA <=> AMP + Palmitoyl-CoA + Diphosphate (R01280, EC 6.2.1.3). Catalysed by long-chain-fatty-acid---CoA ligase: DP0067, DP0555, DP1333.
- Ubiquinone + NADH + H+ => Ubiquinol + NAD+. Ubiquinone + NADH + H+ + 4 H+ <=> Ubiquinol + NAD+ + 4 H+ (R11945, EC 7.1.1.2). Catalysed by NADH-quinone oxidoreductase subunit A: DP1321; NADH-quinone oxidoreductase subunit B: DP1320; NADH-quinone oxidoreductase subunit C: DP1319; NADH-quinone oxidoreductase subunit D: DP1318; NADH-quinone oxidoreductase subunit E: DP0684; NADH-quinone oxidoreductase subunit F: DP0683; NADH-quinone oxidoreductase subunit H: DP1317; NADH-quinone oxidoreductase subunit I: DP1316; NADH-quinone oxidoreductase subunit J: DP1315; NADH-quinone oxidoreductase subunit K: DP1314; NADH-quinone oxidoreductase subunit M: DP1310, DP1311; NADH-quinone oxidoreductase subunit N: DP1309; bidirectional [NiFe] hydrogenase diaphorase subunit: DP2208; bidirectional [NiFe] hydrogenase diaphorase subunit: DP2209; bidirectional [NiFe] hydrogenase diaphorase subunit: DP2210.
- D-Ribose 5-phosphate <=> 5-Phospho-alpha-D-ribose 1-diphosphate. ATP + D-Ribose 5-phosphate <=> AMP + 5-Phospho-alpha-D-ribose 1-diphosphate (R01049, EC 2.7.6.1). Catalysed by ribose-phosphate pyrophosphokinase: DP2734.
- 2-Oxoadipate <=> Glutaryl-CoA. 2-Oxoadipate + CoA + NAD+ <=> Glutaryl-CoA + CO2 + NADH + H+ (R01933, EC 1.2.1.-). Catalysed by dihydrolipoyl dehydrogenase: phdd.
- Sulfoacetaldehyde <=> 2-Hydroxyethanesulfonate. 2-Hydroxyethanesulfonate + NAD+ <=> Sulfoacetaldehyde + NADH + H+ (R13009, EC 1.1.1.433). Catalysed by sulfoacetaldehyde reductase (NADH): DP0542, DP0546.
- Malonyl-[acyl-carrier protein] + Hexadecanoyl-[acp] <=> 3-Oxostearoyl-[acp]. Hexadecanoyl-[acp] + Malonyl-[acyl-carrier protein] <=> 3-Oxostearoyl-[acp] + Acyl-carrier protein + CO2 (R07762, EC 2.3.1.179, 2.3.1.41). Catalysed by 3-oxoacyl-[acyl-carrier-protein] synthase I: DP1840, DP1849; 3-oxoacyl-[acyl-carrier-protein] synthase II: DP1859, DP2403, DP2788.
- 3-Oxostearoyl-[acp] <=> (3R)-3-Hydroxyoctadecanoyl-[acyl-carrier protein]. 3-Oxostearoyl-[acp] + NADPH + H+ <=> (3R)-3-Hydroxyoctadecanoyl-[acyl-carrier protein] + NADP+ (R07763, EC 1.1.1.100). Catalysed by 3-oxoacyl-[acyl-carrier protein] reductase: DP1847, DP2407, DP2495, DP2790.
- (3R)-3-Hydroxyoctadecanoyl-[acyl-carrier protein] <=> (2E)-Octadecenoyl-[acp]. (3R)-3-Hydroxyoctadecanoyl-[acyl-carrier protein] <=> (2E)-Octadecenoyl-[acp] + H2O (R07764, EC 2.3.1.-, 4.2.1.-). Catalysed by 3-hydroxyacyl-[acyl-carrier-protein] dehydratase: DP2408, DP2944.
- (2E)-Octadecenoyl-[acp] <=> Octadecanoyl-[acyl-carrier protein]. (2E)-Octadecenoyl-[acp] + NADH + H+ <=> Octadecanoyl-[acyl-carrier protein] + NAD+ (R07765, EC 1.3.1.9). Catalysed by enoyl-[acyl-carrier protein] reductase I: DP0923, DP1027.
- Octanoic acid <=> [Lipoyl-carrier protein E2]-N6-octanoyl-L-lysine. ATP + Octanoic acid + Lipoyl-carrier protein E2 <=> [Lipoyl-carrier protein E2]-N6-octanoyl-L-lysine + AMP + Diphosphate (R12429, EC 6.3.1.20). Catalysed by lipoate---protein ligase: DP2092, DPPB42.
- Retinol <=> Retinal. Retinol + NAD+ <=> Retinal + NADH + H+ (R02124, EC 1.1.1.1). Catalysed by alcohol dehydrogenase: DP0955.
- Propanoyl-CoA <=> Propanoyl phosphate. Propanoyl-CoA + Orthophosphate <=> Propanoyl phosphate + CoA (R00921, EC 2.3.1.8). Catalysed by phosphate acetyltransferase: DP0558.
- Fumarate <=> L-Aspartate. L-Aspartate <=> Fumarate + Ammonia (R00490, EC 4.3.1.1). Catalysed by aspartate ammonia-lyase: DP0352.
- L-Glutamate <=> L-Glutamine. L-Glutamine + H2O <=> L-Glutamate + Ammonia (R00256, EC 6.3.5.5). Catalysed by carbamoyl-phosphate synthase large subunit: DP3096; carbamoyl-phosphate synthase small subunit: DP3095.
- L-Glutamate <=> D-Glutamate (R00260, EC 5.1.1.3). Catalysed by glutamate racemase: DP0692.
- 2-Oxoglutarate <=> L-Glutamate. 2 L-Glutamate + NADP+ <=> L-Glutamine + 2-Oxoglutarate + NADPH + H+ (R00114, EC 1.4.1.13). Catalysed by glutamate synthase (NADPH) large chain: DP2623; glutamate synthase (NADPH) small chain: DP0632.
- L-Glutamate <=> (S)-1-Pyrroline-5-carboxylate. (S)-1-Pyrroline-5-carboxylate + NAD+ + 2 H2O <=> L-Glutamate + NADH + H+ (R00707, EC 1.2.1.88). Catalysed by 1-pyrroline-5-carboxylate dehydrogenase: DP2491.
- 2-Oxoglutarate <=> L-Glutamate. L-Glutamate + NAD+ + H2O <=> 2-Oxoglutarate + Ammonia + NADH + H+ (R00243, EC 1.4.1.3). Catalysed by glutamate dehydrogenase (NAD(P)+): DP1198.
- (4R)-4-Hydroxy-2-oxoglutarate <=> L-erythro-4-Hydroxyglutamate. L-erythro-4-Hydroxyglutamate + 2-Oxoglutarate <=> (4R)-4-Hydroxy-2-oxoglutarate + L-Glutamate (R05052, EC 2.6.1.1). Catalysed by aspartate aminotransferase: DP2938.
- L-erythro-4-Hydroxyglutamate <=> L-1-Pyrroline-3-hydroxy-5-carboxylate. L-1-Pyrroline-3-hydroxy-5-carboxylate + NAD+ + 2 H2O <=> L-erythro-4-Hydroxyglutamate + NADH + H+ (R04444, EC 1.2.1.88). Catalysed by 1-pyrroline-5-carboxylate dehydrogenase: DP2491.
- L-erythro-4-Hydroxyglutamate <=> L-1-Pyrroline-3-hydroxy-5-carboxylate. L-1-Pyrroline-3-hydroxy-5-carboxylate + NADP+ + 2 H2O <=> L-erythro-4-Hydroxyglutamate + NADPH + H+ (R04445, EC 1.2.1.88). Catalysed by 1-pyrroline-5-carboxylate dehydrogenase: DP2491.
- L-erythro-4-Hydroxyglutamate <=> L-4-Hydroxyglutamate semialdehyde. L-erythro-4-Hydroxyglutamate + NADH + H+ <=> L-4-Hydroxyglutamate semialdehyde + NAD+ + H2O (R05051, EC 1.2.1.88). Catalysed by 1-pyrroline-5-carboxylate dehydrogenase: DP2491.
- Glyoxylate <=> Glycolate. Glycolate + Acceptor <=> Glyoxylate + Reduced acceptor (R00476, EC 1.1.99.14). Catalysed by glycolate dehydrogenase FAD-linked subunit: DP0059, DP1022; glycolate dehydrogenase iron-sulfur subunit: DP1021, DP1808.
- Glycine <=> L-Threonine. L-Threonine <=> Glycine + Acetaldehyde (R00751, EC 4.1.2.48). Catalysed by threonine aldolase: DP1003.
- Ammonia <=> Hydroxylamine. Ammonia + NAD+ + H2O <=> Hydroxylamine + NADH + H+ (R00143, EC 1.7.99.1). Catalysed by hydroxylamine reductase: DP0742, DP1225, DP1226.
- Acetate <=> Acetyl-CoA. ATP + Acetate + CoA <=> ADP + Acetyl-CoA + Orthophosphate (R00229, EC 6.2.1.13). Catalysed by acetate---CoA ligase (ADP-forming): DP0658.
- Acetate <=> Acetyl adenylate. ATP + Acetate <=> Diphosphate + Acetyl adenylate (R00316, EC 6.2.1.1). Catalysed by acetyl-CoA synthetase: acs, DP2097, DPPB37.
- Acetyl adenylate <=> Acetyl-CoA. Acetyl adenylate + CoA <=> AMP + Acetyl-CoA (R00236, EC 6.2.1.1). Catalysed by acetyl-CoA synthetase: acs, DP2097, DPPB37.
- Pyruvate <=> Acetyl-CoA. Acetyl-CoA + Formate <=> CoA + Pyruvate (R00212, EC 2.3.1.54). Catalysed by formate C-acetyltransferase: pflD (DP0616), pyruvate formate-lyase 2 (DP1823), formate acetyltransferase (DP3027).
- Pyruvate <=> (R)-Lactate. (R)-Lactate + Acceptor <=> Pyruvate + Reduced acceptor (R00297, EC 1.1.99.6). Catalysed by D-lactate dehydrogenase: ldh (DP2075).
- Pyruvate <=> L-Cysteine. L-Cysteine + H2O <=> Hydrogen sulfide + Pyruvate + Ammonia (R00782, EC 4.4.1.13). Catalysed by cysteine-S-conjugate beta-lyase: DP2948.
- L-Cystine <=> Thiocysteine. L-Cystine + H2O <=> Pyruvate + Ammonia + Thiocysteine (R02408, EC 4.4.1.13). Catalysed by cysteine-S-conjugate beta-lyase: DP2948.
- L-Cysteate <=> 3-Sulfopyruvate. L-Cysteate + 2-Oxoglutarate <=> 3-Sulfopyruvate + L-Glutamate (R02433, EC 2.6.1.1). Catalysed by aspartate aminotransferase: DP2938.
- D-Alanine <=> D-Alanyl-D-alanine. ATP + 2 D-Alanine <=> ADP + Orthophosphate + D-Alanyl-D-alanine (R01150, EC 6.3.2.4). Catalysed by D-alanine-D-alanine ligase: DP0058.
- L-Cysteine <=> D-Cysteine (R00903, EC 5.1.1.10). Catalysed by amino-acid racemase: DP1920.
- D-Cysteine <=> Pyruvate. D-Cysteine + H2O <=> Hydrogen sulfide + Ammonia + Pyruvate (R01874, EC 4.4.1.15). Catalysed by D-cysteine desulfhydrase: DP1505, DP1509.
- 3-Sulfinylpyruvate <=> 3-Sulfino-L-alanine. 3-Sulfino-L-alanine + 2-Oxoglutarate <=> 3-Sulfinylpyruvate + L-Glutamate (R02619, EC 2.6.1.1). Catalysed by aspartate aminotransferase: DP2938.
- L-Cysteine + [Enzyme]-cysteine <=> [Enzyme]-S-sulfanylcysteine. [Enzyme]-cysteine + L-Cysteine <=> [Enzyme]-S-sulfanylcysteine + L-Alanine (R07460, EC 2.8.1.7). Catalysed by cysteine desulfurase: DP2229.
- 3-Sulfino-L-alanine <=> Hypotaurine. 3-Sulfino-L-alanine <=> Hypotaurine + CO2 (R02466, EC 4.1.1.15). Catalysed by glutamate decarboxylase: glutamate decarboxylase.
- Taurine <=> L-Cysteate. L-Cysteate <=> Taurine + CO2 (R01682, EC 4.1.1.15). Catalysed by glutamate decarboxylase: glutamate decarboxylase.
- 2-Hydroxyethanesulfonate <=> Acetaldehyde. 2-Hydroxyethanesulfonate <=> Acetaldehyde + Sulfite (R12763, EC 4.4.1.38). Catalysed by isethionate sulfite-lyase: formate acetyltransferase; isethionate sulfite-lyase activating enzyme: pflC (DP3026).
- Sulfoacetaldehyde <=> Acetyl phosphate. Sulfoacetaldehyde + Orthophosphate <=> Acetyl phosphate + Sulfite (R05651, EC 2.3.3.15). Catalysed by sulfoacetaldehyde acetyltransferase: DP0872.
- Taurine <=> Sulfoacetaldehyde. Taurine + Pyruvate <=> Sulfoacetaldehyde + L-Alanine (R05652, EC 2.6.1.77). Catalysed by taurine-pyruvate aminotransferase: DP0541, DP0545.
- Mercaptopyruvate <=> L-Cysteine. L-Cysteine + 2-Oxoglutarate <=> Mercaptopyruvate + Glutamate (R00896, EC 2.6.1.1). Catalysed by aspartate aminotransferase: DP2938.
- Methylglyoxal <=> Hydroxyacetone. Methylglyoxal + NADPH + H+ <=> Hydroxyacetone + NADP+ (R02528, EC 1.1.1.-). Catalysed by NADP-dependent alcohol dehydrogenase: DP1379, DP1868.
- Phosphoenolpyruvate <=> Pyruvate. Nucleoside triphosphate + Pyruvate <=> NDP + Phosphoenolpyruvate (R02320, EC 2.7.1.40). Catalysed by pyruvate kinase: DP3116.
- Oxaloacetate <=> L-Aspartate. L-Aspartate + H2O + Oxygen <=> Oxaloacetate + Ammonia + Hydrogen peroxide (R00357, EC 1.4.3.16). Catalysed by L-aspartate oxidase: DP0711.
- Oxaloacetate <=> Pyruvate. Oxaloacetate + 2 Sodium cation <=> Pyruvate + CO2 + 2 Sodium cation (R12212, EC 7.2.4.2). Catalysed by oxaloacetate decarboxylase (Na+ extruding) subunit gamma: DP0685; carboxybiotin decarboxylase: DP0687.
- 2-Oxoglutarate <=> Succinyl-CoA. 2-Oxoglutarate + CoA + NAD+ <=> Succinyl-CoA + CO2 + NADH + H+ (R08549, EC 1.2.1.105). Catalysed by dihydrolipoyl dehydrogenase: phdd.
- L-Glutamine <=> D-Glutamine (R00579, EC 5.1.1.10). Catalysed by amino-acid racemase: DP1920.
- (S)-Methylmalonate semialdehyde <=> Propanoyl-CoA. (S)-Methylmalonate semialdehyde + CoA + NAD+ <=> Propanoyl-CoA + CO2 + NADH + H+ (R00935, EC 1.2.1.27). Catalysed by malonate-semialdehyde dehydrogenase (acetylating) / methylmalonate-semialdehyde dehydrogenase: DP1915.
- (S)-4-Hydroxymandelate <=> 4-Hydroxyphenylglyoxylate. (S)-4-Hydroxymandelate + Oxygen <=> 4-Hydroxyphenylglyoxylate + Hydrogen peroxide (R06633, EC 1.1.3.46). Catalysed by 4-hydroxymandelate oxidase: DP0843.
- Mandelonitrile <=> Prunasin. Prunasin + H2O <=> Mandelonitrile + D-Glucose (R02558, EC 3.2.1.21). Catalysed by beta-glucosidase: DP2448.
- Prunasin <=> Amygdalin. Prunasin + D-Glucose <=> Amygdalin + H2O (R02985, EC 3.2.1.21). Catalysed by beta-glucosidase: DP2448.
- Quercetin <=> Isoquercitrin. Isoquercitrin + H2O <=> Quercetin + beta-D-Glucose (R13065, EC 3.2.1.21). Catalysed by beta-glucosidase: DP2448.
- Itaconate <=> Itaconyl-CoA. ATP + Itaconate + CoA <=> ADP + Orthophosphate + Itaconyl-CoA (R02404, EC 6.2.1.5). Catalysed by succinyl-CoA synthetase alpha subunit: DP0286; succinyl-CoA synthetase beta subunit: DP0284.
- D-Fructose 1,6-bisphosphate <=> 6-Deoxy-5-ketofructose 1-phosphate. Methylglyoxal + D-Fructose 1,6-bisphosphate <=> D-Glyceraldehyde 3-phosphate + 6-Deoxy-5-ketofructose 1-phosphate (R10049, EC 2.2.1.11). Catalysed by fructose-bisphosphate aldolase / 6-deoxy-5-ketofructose 1-phosphate synthase: DP2457.
- D-Fructose 6-phosphate <=> D-Fructose 1,6-bisphosphate. Diphosphate + D-Fructose 6-phosphate <=> Orthophosphate + D-Fructose 1,6-bisphosphate (R00764, EC 2.7.1.90). Catalysed by ATP-dependent phosphofructokinase / diphosphate-dependent phosphofructokinase: DP1909.
- GTP <=> Guanosine 3'-diphosphate 5'-triphosphate. ATP + GTP <=> AMP + Guanosine 3'-diphosphate 5'-triphosphate (R00429, EC 2.7.6.5). Catalysed by GTP diphosphokinase / guanosine-3',5'-bis(diphosphate) 3'-diphosphatase: DP1165, DP1405, DP1905.
- Guanosine 3',5'-bis(diphosphate) <=> GDP. Guanosine 3',5'-bis(diphosphate) + H2O <=> GDP + Diphosphate (R00336, EC 3.1.7.2). Catalysed by GTP diphosphokinase / guanosine-3',5'-bis(diphosphate) 3'-diphosphatase: DP1165, DP1405, DP1905; guanosine-3',5'-bis(diphosphate) 3'-pyrophosphohydrolase: DP0319.
- GDP <=> GTP. GTP + Pyruvate <=> GDP + Phosphoenolpyruvate (R00430, EC 2.7.1.40). Catalysed by pyruvate kinase: DP3116.
- GTP <=> 3',5'-Cyclic GMP. GTP <=> 3',5'-Cyclic GMP + Diphosphate (R00434, EC 4.6.1.1). Catalysed by adenylate cyclase: DP0720.
- Guanine <=> GMP. GMP + Diphosphate <=> Guanine + 5-Phospho-alpha-D-ribose 1-diphosphate (R01229, EC 2.4.2.22, 2.4.2.8). Catalysed by hypoxanthine phosphoribosyltransferase: DP0449; xanthine phosphoribosyltransferase: DP0680.
- Xanthine <=> Xanthosine 5'-phosphate. Xanthosine 5'-phosphate + Diphosphate <=> Xanthine + 5-Phospho-alpha-D-ribose 1-diphosphate (R02142, EC 2.4.2.22, 2.4.2.8). Catalysed by hypoxanthine phosphoribosyltransferase: DP0449; xanthine phosphoribosyltransferase: DP0680.
- Xanthosine 5'-phosphate <=> Xanthosine. Xanthosine 5'-phosphate + H2O <=> Xanthosine + Orthophosphate (R02719, EC 3.1.3.5). Catalysed by 5'-nucleotidase: DP1354.
- dGTP <=> dGMP. dGTP + H2O <=> dGMP + Diphosphate (R01855, EC 3.6.1.-). Catalysed by XTP/dITP diphosphohydrolase: DP0707.
- dGTP <=> Deoxyguanosine. dGTP + H2O <=> Deoxyguanosine + Triphosphate (R01856, EC 3.1.5.1). Catalysed by dGTPase: DP1797.
- Deoxyguanosine <=> dGMP. dGMP + H2O <=> Deoxyguanosine + Orthophosphate (R01968, EC 3.1.3.5). Catalysed by 5'-nucleotidase: DP1354.
- GTP <=> dGTP. GTP + Formate <=> dGTP + CO2 + H2O (R11633, EC 1.1.98.6). Catalysed by ribonucleoside-triphosphate reductase (formate): DP0064.
- Dihydrofolate <=> Folate. Dihydrofolate + NAD+ <=> Folate + NADH + H+ (R02235, EC 1.5.1.3). Catalysed by dihydrofolate reductase (trimethoprim resistance protein): DP0311.
- Folate <=> Tetrahydrofolate. Tetrahydrofolate + 2 NAD+ <=> Folate + 2 NADH + 2 H+ (R00937, EC 1.5.1.3). Catalysed by dihydrofolate reductase (trimethoprim resistance protein): DP0311.
- Tetrahydrofolate <=> Folinic acid. Folinic acid + L-Glutamate <=> Tetrahydrofolate + N-Formyl-L-glutamate (R03189, EC 2.1.2.5). Catalysed by glutamate formiminotransferase / formiminotetrahydrofolate cyclodeaminase: DP2350.
- Folinic acid <=> 5,10-Methenyltetrahydrofolate. ATP + Folinic acid + H+ <=> ADP + Orthophosphate + 5,10-Methenyltetrahydrofolate (R02301, EC 6.3.3.2). Catalysed by 5-formyltetrahydrofolate cyclo-ligase: DP0646.
- 5,10-Methenyltetrahydrofolate <=> 5-Formiminotetrahydrofolate. 5-Formiminotetrahydrofolate + H+ <=> 5,10-Methenyltetrahydrofolate + Ammonia (R02302, EC 4.3.1.4). Catalysed by glutamate formiminotransferase / formiminotetrahydrofolate cyclodeaminase: DP2350.
- Tetrahydrofolate <=> 10-Formyltetrahydrofolate. L-Methionyl-tRNA + 10-Formyltetrahydrofolate <=> Tetrahydrofolate + N-Formylmethionyl-tRNA (R03940, EC 2.1.2.9). Catalysed by methionyl-tRNA formyltransferase: DP0747.
- Tetrahydrofolate <=> 5,10-Methenyltetrahydrofolate. 5'-Phosphoribosylglycinamide + 5,10-Methenyltetrahydrofolate + H2O <=> 5'-Phosphoribosyl-N-formylglycinamide + Tetrahydrofolate (R04326, EC 2.1.2.2). Catalysed by phosphoribosylglycinamide formyltransferase 1: DP1615.
- Folate <=> Tetrahydrofolate. Tetrahydrofolate + 2 NADP+ <=> Folate + 2 NADPH + 2 H+ (R00940, EC 1.5.1.3). Catalysed by dihydrofolate reductase (trimethoprim resistance protein): DP0311.
- Dihydrofolate <=> Folate. Dihydrofolate + NADP+ <=> Folate + NADPH + H+ (R02236, EC 1.5.1.3). Catalysed by dihydrofolate reductase (trimethoprim resistance protein): DP0311.
- L-Methionine <=> Methanethiol. O-Acetyl-L-homoserine + Methanethiol <=> L-Methionine + Acetate (R00651, EC 2.5.1.49). Catalysed by O-acetylhomoserine (thiol)-lyase: DP1700, DP2506.
- Adenylyl sulfate <=> P1,P4-Bis(5'-adenosyl)tetraphosphate. Adenylyl sulfate + ATP <=> Sulfate + P1,P4-Bis(5'-adenosyl)tetraphosphate (R01618, EC 2.7.7.53). Catalysed by ATP adenylyltransferase: DP0841.
- Adenosine <=> Adenine. Adenosine + Orthophosphate <=> Adenine + alpha-D-Ribose 1-phosphate (R01561, EC 2.4.2.1). Catalysed by purine-nucleoside/S-methyl-5'-thioadenosine phosphorylase / adenosine deaminase: DP0599.
- P1,P4-Bis(5'-adenosyl)tetraphosphate <=> ADP. ADP + ATP <=> Orthophosphate + P1,P4-Bis(5'-adenosyl)tetraphosphate (R00126, EC 2.7.7.53). Catalysed by ATP adenylyltransferase: DP0841.
- ATP <=> 3',5'-Cyclic AMP. ATP <=> 3',5'-Cyclic AMP + Diphosphate (R00089, EC 4.6.1.1). Catalysed by adenylate cyclase: DP0720.
- dATP <=> dADP. dATP + Pyruvate <=> dADP + Phosphoenolpyruvate (R01138, EC 2.7.1.40). Catalysed by pyruvate kinase: DP3116.
- dADP <=> dAMP. ATP + dAMP <=> ADP + dADP (R01547, EC 2.7.4.3). Catalysed by adenylate kinase: DP1733.
- dAMP <=> Deoxyadenosine. dAMP + H2O <=> Deoxyadenosine + Orthophosphate (R02088, EC 3.1.3.5). Catalysed by 5'-nucleotidase: DP1354.
- Deoxyadenosine <=> Deoxyinosine. Deoxyadenosine + H2O <=> Deoxyinosine + Ammonia (R02556, EC 3.5.4.4). Catalysed by adenosine deaminase: DP2081.
- ATP <=> dATP. ATP + Formate <=> dATP + CO2 + H2O (R11634, EC 1.1.98.6). Catalysed by ribonucleoside-triphosphate reductase (formate): DP0064.
- Cob(I)yrinate a,c diamide <=> Adenosyl cobyrinate a,c diamide. Cob(I)yrinate a,c diamide + ATP <=> Adenosyl cobyrinate a,c diamide + Triphosphate (R05220, EC 2.5.1.17). Catalysed by cob(I)alamin adenosyltransferase: DP2168.
- Hypoxanthine <=> Adenine. Adenine + H2O <=> Hypoxanthine + Ammonia (R01244, EC 3.5.4.2). Catalysed by adenine deaminase: DP1373, DP1374.
- IMP <=> Hypoxanthine. IMP + Diphosphate <=> Hypoxanthine + 5-Phospho-alpha-D-ribose 1-diphosphate (R01132, EC 2.4.2.8). Catalysed by hypoxanthine phosphoribosyltransferase: DP0449.
- Dimethylallyl diphosphate <=> tRNA containing 6-isopentenyladenosine. Dimethylallyl diphosphate + tRNA adenine <=> Diphosphate + tRNA containing 6-isopentenyladenosine (R01122, EC 2.5.1.75). Catalysed by tRNA dimethylallyltransferase: DP1930.
- 2-Oxobutanoate <=> Propanoyl-CoA. 2 Oxidized ferredoxin + 2-Oxobutanoate + CoA <=> 2 Reduced ferredoxin + Propanoyl-CoA + CO2 + 2 H+ (R01199, EC 1.2.7.1). Catalysed by pyruvate ferredoxin oxidoreductase alpha subunit: DP1200; pyruvate ferredoxin oxidoreductase beta subunit: DP1201; pyruvate ferredoxin oxidoreductase gamma subunit: DP1199.
- 2-Oxobutanoate <=> Propanoyl-CoA. 2-Oxobutanoate + CoA <=> Propanoyl-CoA + Formate (R06987, EC 2.3.1.54). Catalysed by formate C-acetyltransferase: pflD, pyruvate formate-lyase 2, formate acetyltransferase.
- D-Fructose 1-phosphate <=> Glycerone phosphate. D-Fructose 1-phosphate <=> Glycerone phosphate + D-Glyceraldehyde (R02568, EC 4.1.2.13). Catalysed by fructose-bisphosphate aldolase, class II: DP2717; fructose-bisphosphate aldolase / 6-deoxy-5-ketofructose 1-phosphate synthase: DP2457.
- D-Fructose 1-phosphate <=> 6-Deoxy-5-ketofructose 1-phosphate. Methylglyoxal + D-Fructose 1-phosphate <=> D-Glyceraldehyde + 6-Deoxy-5-ketofructose 1-phosphate (R10050, EC 2.2.1.11). Catalysed by fructose-bisphosphate aldolase / 6-deoxy-5-ketofructose 1-phosphate synthase: DP2457.
- beta-D-Glucose <=> beta-D-Glucose 6-phosphate. ATP + beta-D-Glucose <=> ADP + beta-D-Glucose 6-phosphate (R01600, EC 2.7.1.2). Catalysed by glucokinase: DP1060.
- CTP <=> CMP. CTP + H2O <=> CMP + Diphosphate (R00515, EC 3.6.1.-). Catalysed by nucleoside triphosphate pyrophosphatase: DP1711.
- CMP <=> Cytidine. CMP + H2O <=> Cytidine + Orthophosphate (R00511, EC 3.1.3.5). Catalysed by 5'-nucleotidase: DP1354.
- Uracil <=> Cytosine. Cytosine + H2O <=> Uracil + Ammonia (R00974, EC 3.5.4.1). Catalysed by cytosine/creatinine deaminase: DP2354.
- dUDP <=> dUMP. ATP + dUMP <=> ADP + dUDP (R02098, EC 2.7.4.9). Catalysed by dTMP kinase: DP2809.
- dUMP <=> dCMP. dCMP + H2O <=> dUMP + Ammonia (R01663, EC 3.5.4.12). Catalysed by dCMP deaminase: DP2271.
- dUTP <=> UTP. UTP + Formate <=> dUTP + CO2 + H2O (R11635, EC 1.1.98.6). Catalysed by ribonucleoside-triphosphate reductase (formate): DP0064.
- CTP <=> dCTP. CTP + Formate <=> dCTP + CO2 + H2O (R11636, EC 1.1.98.6). Catalysed by ribonucleoside-triphosphate reductase (formate): DP0064.
- L-Lysine <=> (3S)-3,6-Diaminohexanoate (R00461, EC 5.4.3.2). Catalysed by lysine 2,3-aminomutase: DP2159, DP2204.
- Glutaconyl-1-CoA <=> Crotonoyl-CoA. Glutaconyl-1-CoA <=> Crotonoyl-CoA + CO2 (R03028, EC 1.3.8.6, 7.2.4.5). Catalysed by carboxybiotin decarboxylase: DP0687.
- L-Serine <=> D-Serine (R00589, EC 5.1.1.10). Catalysed by amino-acid racemase: DP1920.
- L-Serine <=> Dehydroalanine. L-Serine <=> Dehydroalanine + H2O (R00590, EC 4.3.1.17). Catalysed by L-serine dehydratase: DP2186.
- L-Serine <=> 5,10-Methylenetetrahydromethanopterin. L-Serine + 5,6,7,8-Tetrahydromethanopterin <=> 5,10-Methylenetetrahydromethanopterin + Glycine + H2O (R09099, EC 2.1.2.1). Catalysed by glycine hydroxymethyltransferase: DP1875.
- N-Acetyl-D-glucosamine <=> N-Acetyl-alpha-D-glucosamine 1-phosphate. N-Acetyl-D-glucosamine + ATP <=> N-Acetyl-alpha-D-glucosamine 1-phosphate + ADP (R08968, EC 2.7.1.162, 2.7.1.-). Catalysed by N-acetylmuramate 1-kinase: DP2940.
- Chitobiose <=> N-Acetyl-D-glucosamine. Chitobiose + H2O <=> 2 N-Acetyl-D-glucosamine (R00022, EC 3.2.1.52). Catalysed by beta-N-acetylhexosaminidase: DP2881.
- Uroporphyrinogen I <=> Coproporphyrinogen I. Uroporphyrinogen I <=> Coproporphyrinogen I + 4 CO2 (R04972, EC 4.1.1.37). Catalysed by uroporphyrinogen decarboxylase: DP1280.
- Hydroxyproline <=> L-1-Pyrroline-3-hydroxy-5-carboxylate. Hydroxyproline + NAD+ <=> L-1-Pyrroline-3-hydroxy-5-carboxylate + NADH + H+ (R03291, EC 1.5.1.2). Catalysed by pyrroline-5-carboxylate reductase: DP2233.
- Hydroxyproline <=> L-1-Pyrroline-3-hydroxy-5-carboxylate. Hydroxyproline + NADP+ <=> L-1-Pyrroline-3-hydroxy-5-carboxylate + NADPH + H+ (R03293, EC 1.5.1.2). Catalysed by pyrroline-5-carboxylate reductase: DP2233.
- Hydroxyproline <=> (S)-1-Pyrroline-5-carboxylate. Hydroxyproline <=> (S)-1-Pyrroline-5-carboxylate + H2O (R11819, EC 4.2.1.172). Catalysed by trans-4-hydroxy-L-proline dehydratase: pflD.
- UMP <=> UTP. UTP + H2O <=> UMP + Diphosphate (R00662, EC 3.6.1.-). Catalysed by nucleoside triphosphate pyrophosphatase: DP1711; UTP pyrophosphatase: DP0396.
- UMP <=> Uridine. UMP + H2O <=> Uridine + Orthophosphate (R00963, EC 3.1.3.5). Catalysed by 5'-nucleotidase: DP1354.
- UMP <=> Uracil. UMP + Diphosphate <=> Uracil + 5-Phospho-alpha-D-ribose 1-diphosphate (R00966, EC 2.4.2.9). Catalysed by uracil phosphoribosyltransferase: DP0672; pyrimidine operon attenuation protein / uracil phosphoribosyltransferase: DP1616.
- Riboflavin <=> FMN. FMN + H2O <=> Riboflavin + Orthophosphate (R00548, EC 3.1.3.2). Catalysed by acid phosphatase (class A): DP2355, DP2365.
- Thiamin diphosphate <=> Thiamin monophosphate. Thiamin diphosphate + H2O <=> Thiamin monophosphate + Orthophosphate (R00615, EC 3.6.1.-). Catalysed by ribosome biogenesis GTPase / thiamine phosphate phosphatase: DP1382.
- Thiamin diphosphate <=> Thiamin triphosphate. Thiamin diphosphate + ADP <=> Thiamin triphosphate + AMP (R11319, EC 2.7.4.3). Catalysed by adenylate kinase: DP1733.

This pathway is Metabolic pathways - Desulfotalea psychrophila.
KEGG pathway dps01100
